One subsystem of Gut microbiome atlas model msp_0726, a genome-scale metabolic model of Prevotella sp. CAG:755 (metagenomic species pangenome msp_0726): 18 reactions.
The model file names no subsystems; reactions are grouped by the subsystem or pathway that their identifiers have in BiGG, VMH, KEGG or MetaCyc, so a group may be only a fragment of its pathway.

- ATP + Oxaloacetate + H+ => ADP + CO2 + Phosphoenolpyruvate in the cytosol. ATP:oxaloacetate carboxy-lyase (transphosphorylating) (EC 4.1.1.49), no gene assigned.
- ADP + Phosphoenolpyruvate => ATP + Pyruvate in the cytosol. ATP:pyruvate O2-phosphotransferase (EC 2.7.1.40), no gene assigned.
- Pyruvate + TPP + H+ => CO2 + 2-Hydroxyethyl-ThPP in the cytosol. pyruvate:thiamin diphosphate acetaldehydetransferase (EC 1.2.4.1, 2.2.1.6, 4.1.1.1), no gene assigned.
- NADH + Pyruvate + H+ => NAD + L-Lactate in the cytosol. (S)-Lactate:NAD+ oxidoreductase (EC 1.1.1.27), no gene assigned.
- CoA + Pyruvate + 2 Oxidizedferredoxin => CO2 + Acetyl-CoA + 2 H+ + 2 Reducedferredoxin in the cytosol. pyruvate:ferredoxin 2-oxidoreductase (CoA-acetylating) (EC 1.2.7.1), no gene assigned.
- 2-Phospho-D-glycerate <=> H2O + Phosphoenolpyruvate in the cytosol. 2-Phospho-D-glycerate hydro-lyase (EC 4.2.1.11), no gene assigned.
- NADP + Ethanol <=> NADPH + H+ + Acetaldehyde in the cytosol. Ethanol:NADP+ oxidoreductase (EC 1.1.1.2, 1.1.1.71), no gene assigned.
- H2O + NAD + Acetaldehyde => NADH + Acetate + 2 H+ in the cytosol. Acetaldehyde:NAD+ oxidoreductase (EC 1.2.1.3, 1.2.1.5), no gene assigned.
- Glucose-1-phosphate <=> D-glucose-6-phosphate in the cytosol. alpha-D-Glucose 1-phosphate 1,6-phosphomutase (EC 5.4.2.2, 5.4.2.5), no gene assigned.
- D-glucose-6-phosphate <=> beta-D-Glucose 6-phosphate in the cytosol. alpha-D-Glucose 6-phosphate ketol-isomerase (EC 5.1.3.15, 5.3.1.9), no gene assigned.
- beta-D-Glucose 6-phosphate <=> D-fructose-6-phosphate in the cytosol. beta-D-Glucose 6-phosphate ketol-isomerase (EC 5.3.1.9), no gene assigned.
- Glyceraldehyde3-phosphate <=> Glycerone-phosphate in the cytosol. D-Glyceraldehyde-3-phosphate ketol-isomerase (EC 5.3.1.1), no gene assigned.
- NAD + Phosphate + Glyceraldehyde3-phosphate <=> NADH + 1,3-Bisphospho-D-glycerate in the cytosol. D-Glyceraldehyde-3-phosphate:NAD+ oxidoreductase(phosphorylating) (EC 1.2.1.12, 1.2.1.13, 1.2.1.59), no gene assigned.
- ADP + 1,3-Bisphospho-D-glycerate => ATP + H+ + 3-Phosphoglycerate in the cytosol. ATP:3-phospho-D-glycerate 1-phosphotransferase (EC 2.7.2.3), no gene assigned.
- 2-Phospho-D-glycerate <=> 3-Phosphoglycerate in the cytosol. 2-Phospho-D-glycerate 2,3-phosphomutase (EC 5.4.2.1, 5.4.2.4), no gene assigned.
- D-Glucose <=> beta-D-Glucose in the cytosol. alpha-D-Glucose 1-epimerase (EC 5.1.3.3), no gene assigned.
- ATP + beta-D-Glucose => ADP + beta-D-Glucose 6-phosphate in the cytosol. ATP:D-glucose 6-phosphotransferase (EC 2.7.1.1, 2.7.1.2), no gene assigned.
- D-Glucose + H+ + Protein N-pros-phosphohistidine => D-glucose-6-phosphate + Protein histidine in the cytosol. Protein-N(pai)-phosphohistidine:sugar N(pai)-phosphotransferase (EC 2.7.1.69), no gene assigned.

Subsystem: Glycolysis / Gluconeogenesis